Aromatic Compounds Degradation, B Ketoadipate pathway in an organism or community that the file does not name
Subsystem of fuc101 (y1zh2/the-GEM-of-Kosakonia), a genome-scale metabolic model of an organism or community that the file does not name. It holds 6 reactions and 2 genes.
The model file names no subsystems; reactions are grouped by the subsystem or pathway that their identifiers have in BiGG, VMH, KEGG or MetaCyc, so a group may be only a fragment of its pathway.

1. 3-oxoadipate enol-lactone hydrolase (OXOAEL), EC 3.1.1.24
   5-Oxo-4,5-dihydrofuran-2-acetate + H2O -> 3-Oxoadipate + H+  (cytosol)
   Genes: orf02472

2. 3-oxoadipate CoA-transferase (3OADPCOAT), EC 2.8.3.6
   3-Oxoadipate + Succinyl-CoA -> 3-Oxoadipyl-CoA + Succinate  (cytosol)

3. VanillinNAD oxidoreductase (VNDH), EC 1.2.1.67
   H2O + NAD+ + Vanillin -> 2 H+ + NADH + Vanillate  (cytosol)

4. Vanillateoxygen oxidoreductase  demethylating (VNTDM), EC 1.14.13.82
   H+ + NADH + O2 + Vanillate -> 3,4-Dihydroxybenzoate + Formaldehyde + H2O + NAD+  (cytosol)
   Genes: orf01425

5. Protocatechuate 3 4 dioxygenase (PCADYOX), EC 1.13.11.3
   3,4-Dihydroxybenzoate + O2 -> Cis,cis-Butadiene-1,2,4-tricarboxylate + 2 H+  (cytosol)

6. 3 carboxy cis cis muconate cycloisomerase (MUCCY_kt), EC 5.5.1.2
   Cis,cis-Butadiene-1,2,4-tricarboxylate + H+ -> 4-Carboxymuconolactone  (cytosol)

Genes: orf02472, orf01425